One subsystem of 16bestgem Ectocarpus sp6 SP, a genome-scale metabolic model of Ectocarpus: 11 reactions and 66 genes.

1. Sedoheptulose-7-phosphate:D-glyceraldehyde-3-phosphate
   D-sedoheptulose 7-phosphate + D-glyceraldehyde 3-phosphate <=> D-ribose 5-phosphate + D-xylulose 5-phosphate  (cytosol)
   Genes: (Ecto_sp6_S_contig4_11468_1) or (Ecto_sp6_S_contig10_638_1) or (Ecto_sp6_S_contig10_651_1) or (Ecto_sp6_S_contig17_4926_1) or (Ecto_sp6_S_contig82_17415_1 and Ecto_sp6_S_contig82_17414_1)

2. D-Ribose-5-phosphate ketol-isomerase
   D-ribose 5-phosphate <=> D-ribulose 5-phosphate  (cytosol)
   Genes: (Ecto_sp6_S_contig100_696_1) or (Ecto_sp6_S_contig65_15435_1) or (Ecto_sp6_S_contig16_4586_1)

3. D-Ribulose-5-phosphate 3-epimerase
   D-ribulose 5-phosphate <=> D-xylulose 5-phosphate  (cytosol)
   Genes: (Ecto_sp6_S_contig3_9110_1) or (Ecto_sp6_S_contig137_3301_1)

4. 2-Phospho-D-glycerate hydro-lyase
   2-phospho-D-glycerate <=> phosphoenolpyruvate + H2O  (cytosol)
   Genes: (Ecto_sp6_S_contig237_7324_1 and Ecto_sp6_S_contig157_4334_1) or (Ecto_sp6_S_contig13_2699_1) or (Ecto_sp6_S_contig3_9117_1) or (Ecto_sp6_S_contig63_15166_1)

5. ATP:pyruvate O2-phosphotransferase
   H+ + phosphoenolpyruvate + ADP => pyruvate + ATP  (cytosol)
   Genes: (Ecto_sp6_S_contig33_9892_1) or (Ecto_sp6_S_contig13_2702_1) or (Ecto_sp6_S_contig22_6929_1) or (Ecto_sp6_S_contig12_2033_1) or (Ecto_sp6_S_contig14_3587_1)

6. 2-Phospho-D-glycerate 2,3-phosphomutase
   2-phospho-D-glycerate <=> 3-phospho-D-glycerate  (cytosol)
   Genes: (Ecto_sp6_S_contig51_13561_1 and Ecto_sp6_S_contig113_1576_1) or (Ecto_sp6_S_contig123_2365_1 and Ecto_sp6_S_contig123_2366_1) or (Ecto_sp6_S_contig48_12942_1) or (Ecto_sp6_S_contig41_11931_1) or (Ecto_sp6_S_contig16_4455_1) or (Ecto_sp6_S_contig51_13561_1) or (Ecto_sp6_S_contig28_8463_1) or (Ecto_sp6_S_contig14_3541_1) or (Ecto_sp6_S_contig42_12062_1) or (Ecto_sp6_S_contig40_11815_1) or (Ecto_sp6_S_contig61_14999_1)

7. ATP:3-phospho-D-glycerate 1-phosphotransferase
   3-phospho-D-glycerate + ATP <=> 3-phospho-D-glyceroyl phosphate + ADP  (cytosol)
   Genes: (Ecto_sp6_S_contig3_8855_1 and Ecto_sp6_S_contig263_8068_1) or (Ecto_sp6_S_contig46_12717_1) or (Ecto_sp6_S_contig21_6532_1) or (Ecto_sp6_S_contig9_18250_1) or (Ecto_sp6_S_contig7_16045_1) or (Ecto_sp6_S_contig88_17866_1) or (Ecto_sp6_S_contig85_17681_1) or (Ecto_sp6_S_contig46_12717_1 and Ecto_sp6_S_contig7_16045_1) or (Ecto_sp6_S_contig20_6304_1 and Ecto_sp6_S_contig85_17681_1 and Ecto_sp6_S_contig20_6305_1) or (Ecto_sp6_S_contig39_11115_1) or (Ecto_sp6_S_contig88_17866_1 and Ecto_sp6_S_contig88_17865_1) or (Ecto_sp6_S_contig88_17865_1)

8. D-Glyceraldehyde-3-phosphate:NAD+ oxidoreductase(phosphorylating)
   NAD+ + D-glyceraldehyde 3-phosphate + phosphate <=> H+ + 3-phospho-D-glyceroyl phosphate + NADH  (cytosol)
   Genes: (Ecto_sp6_S_contig136_3276_1) or (Ecto_sp6_S_contig71_16279_1) or (Ecto_sp6_S_contig95_18599_1) or (Ecto_sp6_S_contig65_15366_1) or (Ecto_sp6_S_contig12_2167_1) or (Ecto_sp6_S_contig62_15058_1) or (Ecto_sp6_S_contig136_3276_1 and Ecto_sp6_S_contig71_16279_1) or (Ecto_sp6_S_contig43_12181_1)

9. hexokinase
   D-glucopyranose + ATP => D-glucopyranose 6-phosphate + ADP + H+  (cytosol)
   Genes: (Ecto_sp6_S_contig11_1385_1) or (Ecto_sp6_S_contig24_7495_1) or (Ecto_sp6_S_contig35_10386_1) or (Ecto_sp6_S_contig71_16266_1) or (Ecto_sp6_S_contig19_5569_1)

10. beta-D-Glucose 6-phosphate ketol-isomerase
   α-D-glucose 6-phosphate <=> β-D-fructofuranose 6-phosphate  (cytosol)
   Genes: (Ecto_sp6_S_contig276_8315_1 and Ecto_sp6_S_contig8_16970_1) or (Ecto_sp6_S_contig145_3831_1 and Ecto_sp6_S_contig291_8710_1) or (Ecto_sp6_S_contig171_5008_1) or (Ecto_sp6_S_contig8_17175_1) or (Ecto_sp6_S_contig171_5008_1 and Ecto_sp6_S_contig291_8710_1 and Ecto_sp6_S_contig145_3831_1) or (Ecto_sp6_S_contig145_3831_1) or (Ecto_sp6_S_contig291_8710_1) or (Ecto_sp6_S_contig291_8709_1)

11. Sedoheptulose-7-phosphate:D-glyceraldehyde-3-phosphate
   D-glyceraldehyde 3-phosphate + D-sedoheptulose 7-phosphate <=> β-D-fructofuranose 6-phosphate + D-erythrose 4-phosphate  (cytosol)
   Genes: (Ecto_sp6_S_contig33_10001_1) or (Ecto_sp6_S_contig170_4991_1) or (Ecto_sp6_S_contig170_4991_1 and Ecto_sp6_S_contig33_10001_1)

Subsystem: Bifidobacterium shunt